Cardiolipin Biosynthesis CL(8:0/22:0/24:0/a-25:0) (SMP0339671)

Organism: Mus musculus
Category: Metabolite Pathway / Metabolic

Description:
Cardiolipin (CL) is an important component of the inner mitochondrial membrane where it constitutes about 20% of the total lipid composition. It is essential for the optimal function of numerous enzymes that are involved in mitochondrial energy metabolism (Wikipedia). Cardiolipin biosynthesis occurs mainly in the mitochondria, but there also exists an alternative synthesis route for CDP-diacylglycerol that takes place in the endoplasmic reticulum. This second route may supplement this pathway. All membrane-localized enzymes are coloured dark green in the image. First, dihydroxyacetone phosphate (or glycerone phosphate) from glycolysis is used by the cytosolic enzyme glycerol-3-phosphate dehydrogenase [NAD(+)] to synthesize sn-glycerol 3-phosphate. Second, the mitochondrial outer membrane enzyme glycerol-3-phosphate acyltransferase esterifies an acyl-group to the sn-1 position of sn-glycerol 3-phosphate to form 1-acyl-sn-glycerol 3-phosphate (lysophosphatidic acid or LPA). Third, the enzyme 1-acyl-sn-glycerol-3-phosphate acyltransferase converts LPA into phosphatidic acid (PA or 1,2-diacyl-sn-glycerol 3-phosphate) by esterifying an acyl-group to the sn-2 position of the glycerol backbone. PA is then transferred to the inner mitochondrial membrane to continue cardiolipin synthesis. Fourth, magnesium-dependent phosphatidate cytidylyltransferase catalyzes the conversion of PA into CDP-diacylglycerol. Fifth, CDP-diacylglycerol--glycerol-3-phosphate 3-phosphatidyltransferase synthesizes phosphatidylglycerophosphate (PGP). Sixth, phosphatidylglycerophosphatase and protein-tyrosine phosphatase dephosphorylates PGP to form phosphatidylglycerol (PG). Last, cardiolipin synthase catalyzes the synthesis of cardiolipin by transferring a phosphatidyl group from a second CDP-diacylglycerol to PG. It requires a divalent metal cation cofactor.

References:
PMID 3027100, PMID 3755721, PMID 3015943, PMID 1721057, PMID 16682971, PMID 16141072